AGORA2 Escherichia coli KTE116: Xenobiotics metabolism
Organism: Escherichia coli KTE116
35 reactions and 43 genes.

- 2-Aryl-2-methylmalonate + proton ⇌ 2-Arylpropionate + Carbon dioxide in the cytosol. 2-Aryl-2-methylmalonate carboxy-lyase, encoded by WP_001283461.1 or A1Y3_RS08365.
- Aldophosphamide + proton + Nicotinamide adenine dinucleotide - reduced ⇌ Alcophosphamide + Nicotinamide adenine dinucleotide in the cytosol. alcophosphamide:NAD+ oxidoreductase, encoded by A1Y3_RS21975 or WP_001362455.1 or WP_000645191.1 or A1Y3_RS13045 or WP_001058802.1 or A1Y3_RS13945 or A1Y3_RS19365 or A1Y3_RS01405.
- Water + Nicotinamide adenine dinucleotide + o-Formylbenzoic acid ⇌ 2 proton + Nicotinamide adenine dinucleotide - reduced + Phthalate in the cytosol. 2-carboxybenzaldehyde dehydrogenase, encoded by A1Y3_RS02400 or WP_001289182.1 or WP_000799946.1.
- Cyclohexylamine + Water + O2 → Cyclohexanone + Hydrogen peroxide + Ammonium in the cytosol. Cyclohexylamine:oxygen oxidoreductase (deaminating), encoded by A1Y3_RS07150 or WP_001094406.1.
- (1-Hydroxycyclohexan-1-yl)acetyl-CoA ⇌ Acetyl-CoA + Cyclohexanone + proton in the cytosol. (1-Hydroxycyclohexan-1-yl)acetyl-CoA cyclohexanone-lyase, encoded by WP_001013499.1 or A1Y3_RS19245.
- cis-3-Chloro-2-propene-1-ol + Nicotinamide adenine dinucleotide ⇌ cis-3-Chloroallyl aldehyde + proton + Nicotinamide adenine dinucleotide - reduced in the cytosol. cis-3-Chloro-2-propene-1-ol:NAD+ oxidoreductase, encoded by WP_001362455.1 or A1Y3_RS13945 or WP_001058802.1 or A1Y3_RS19365 or A1Y3_RS01405 or WP_000645191.1 or A1Y3_RS13045 or A1Y3_RS21975.
- Cephalosporin C + Water ⇌ Acetate + Deacetylcephalosporin C + proton in the cytosol. Cephalosporin-C acetylhdrolase, encoded by WP_001309096.1.
- 3,4-Dichloroaniline + Malonyl-CoA ⇌ N-(3,4-Dichlorophenyl)-malonamate + Coenzyme A in the cytosol. Malonyl-CoA:3,4-dichloroaniline N-malonyltransferase, encoded by A1Y3_RS13140 or WP_000187915.1.
- Dichloromethane + Water ⇌ 2 Hydrochloric Acid + formaldehyde in the cytosol. Dichloromethane chloride-lyase (chloride-hydrolysing), encoded by A1Y3_RS04175 or A1Y3_RS00280 or WP_000281696.1.
- formaldehyde + Mycothiol + Nicotinamide adenine dinucleotide ⇌ proton + Nicotinamide adenine dinucleotide - reduced + S-Formylmycothiol in the cytosol. formaldehyde:NAD+ oxidoreductase (mycothiol-formylating), encoded by WP_000799946.1 or WP_001289182.1 or A1Y3_RS02400.
- 5,6-Dihydro-5-fluorouracil + Water ⇌ alpha-Fluoro-beta-ureidopropionic acid + proton in the cytosol. 5,6-dihydro-5-fluorouracil amidohydrolase, encoded by A1Y3_RS24760 or A1Y3_RS22535.
- 5-Deoxy-5-fluorocytidine + Water + proton ⇌ 5-Deoxy-5-fluorouridine + Ammonium in the cytosol. 5-deoxy-5-fluorocytidine aminohydrolase, encoded by A1Y3_RS18400.
- Water + N-Formimino-L-aspartate ⇌ N-Formyl-L-aspartate + Ammonium in the cytosol. N-Formimino-L-aspartate iminohydrolase, encoded by A1Y3_RS18465.
- 5-Fluorodeoxyuridine + ATP ⇌ 5-Fluorodeoxyuridine monophosphate + ADP in the cytosol. ATP:5-fluorodeoxyuridine 5-phosphotransferase, encoded by WP_001173673.1.
- 5-Fluorouridine + ATP ⇌ 5-Fluorouridine monophosphate + ADP in the cytosol. ATP:5-fluorouridine 5-phosphotransferase, encoded by WP_000808352.1 or A1Y3_RS05845.
- 5-Fluorouracil + proton + 5-Phospho-alpha-D-ribose 1-diphosphate ⇌ 5-Fluorouridine monophosphate + Diphosphate in the cytosol. 5-fluorouridine monophosphate:diphosphate phospho-alpha-D-ribosyl-transferase, encoded by A1Y3_RS08605 or WP_000334221.1.
- ATP + Guanidinoethyl methyl phosphate ⇌ ADP + proton + N-Phosphoguanidinoethyl methyl phosphate in the cytosol. ATP:guanidinoethyyl-methyl-phosphate phosphotransferase, encoded by A1Y3_RS07805 or WP_000529576.1.
- 4-Hydroxybenzoylformate + proton ⇌ 4-Hydroxybenzaldehyde (iJN746) + Carbon dioxide in the cytosol. 4-Hydroxybenzoylformate carboxy-lyase, encoded by A1Y3_RS11325.
- Chloral Hydrate + proton + Nicotinamide adenine dinucleotide - reduced → Trichloroethanol + Water + Nicotinamide adenine dinucleotide in the cytosol. Trichloroethanol:NAD+ Oxidoreductase (EC 1.1.1.1), encoded by WP_000645191.1 or A1Y3_RS13045 or A1Y3_RS13945 or WP_001058802.1 or A1Y3_RS19365 or A1Y3_RS01405 or WP_001362455.1 or A1Y3_RS21975. KEGG R07105.
- 2-Hydroxy-4-hydroxymethyl-benzaldehyde + Water + Nicotinamide adenine dinucleotide ⇌ 4-Hydroxymethylsalicylate + 2 proton + Nicotinamide adenine dinucleotide - reduced in the cytosol. 4-Hydroxymethylsalicylaldehyde: NAD+ Oxidoreductase, encoded by WP_000799946.1 or WP_001289182.1 or A1Y3_RS02400.
- 1-Hydroxy-2-naphthaldehyde + Water + Nicotinamide adenine dinucleotide ⇌ 1-Hydroxy-2-naphthoate + 2 proton + Nicotinamide adenine dinucleotide - reduced in the cytosol. 1-Hydroxy-2-naphthaldehyde: NAD+ Oxidoreductase, encoded by A1Y3_RS02400 or WP_000799946.1 or WP_001289182.1.
- 6-Oxo-2-hydroxycyclohexane-1-carboxyl-CoA + Water ⇌ 3-Hydroxypimelyl-CoA + proton in the cytosol. 2-hydroxy-6-oxocyclohexane-1-carbonyl-CoA hydrolase (decyclizing), encoded by WP_000419039.1 or WP_000425460.1 or A1Y3_RS19230 or A1Y3_RS09390.
- 4-Hydroxy-5-phenyltetrahydro-1,3-oxazin-2-one + Nicotinamide adenine dinucleotide ⇌ 5-Phenyl-1,3-oxazinane-2,4-dione + proton + Nicotinamide adenine dinucleotide - reduced in the cytosol. 4-hydroxy-5-phenyltetrahydro-1,3-oxazin-2-one:NAD+ oxidoreductase, encoded by WP_001362455.1 or WP_000645191.1 or A1Y3_RS13045 or WP_001058802.1 or A1Y3_RS13945 or A1Y3_RS01405 or A1Y3_RS19365 or A1Y3_RS21975.
- 3-Isopropylbut-3-enoyl-CoA + Water ⇌ 3-Isopropylbut-3-enoic acid + Coenzyme A + 2 proton in the cytosol. 3-Isopropylbut-3-enoyl-CoA thioesterase, encoded by A1Y3_RS09390 or A1Y3_RS19230 or WP_000425460.1 or WP_000419039.1.
- 2-Oxocyclohexane-1-carbonyl-CoA + Water ⇌ 2 proton + Pimeloyl-CoA in the cytosol. 2-Ketocyclohexane-1-carboxyl-CoA Hydrolase, encoded by A1Y3_RS09390 or WP_000419039.1 or A1Y3_RS19230 or WP_000425460.1.
- ATP + Deoxy-5-methylcytidylate ⇌ 5-Methyldeoxycytidine diphosphate + ADP in the cytosol. ATP:5-methyldeoxycytidine-5-phosphate phosphotransferase, encoded by WP_000224573.1.
- Water + 2-Hydroxy-3-methylbenzaldehyde + Nicotinamide adenine dinucleotide ⇌ 3-Methylsalicylate + 2 proton + Nicotinamide adenine dinucleotide - reduced in the cytosol. 3-Methylsalicylaldehyde: NAD+ Oxidoreductase, encoded by A1Y3_RS02400 or WP_000799946.1 or WP_001289182.1.
- 1-Naphthaldehyde + Water + Nicotinamide adenine dinucleotide ⇌ alpha-Naphthoic acid + 2 proton + Nicotinamide adenine dinucleotide - reduced in the cytosol. 1-Naphthaldehyde: NAD+ Oxidoreductase, encoded by A1Y3_RS02400 or WP_000799946.1 or WP_001289182.1.
- 2-Naphthaldehyde + Water + Nicotinamide adenine dinucleotide ⇌ beta-Naphthoic acid + 2 proton + Nicotinamide adenine dinucleotide - reduced in the cytosol. 2-Naphthaldehyde: NAD+ Oxidoreductase, encoded by WP_000799946.1 or WP_001289182.1 or A1Y3_RS02400.
- Water + Penicillin ⇌ proton + Penicilloic acid in the cytosol. Penicillin hydrolase, encoded by A1Y3_RS24760 or A1Y3_RS22535.
- Water + Penicillin G → Benzylpenicilloic acid + proton in the cytosol. Penicillin G Hydrolase, encoded by A1Y3_RS22535 or A1Y3_RS24760.
- 2-Phenyl-1,3-propanediol monocarbamate + Nicotinamide adenine dinucleotide ⇌ 3-Carbamoyl-2-phenylpropionaldehyde + proton + Nicotinamide adenine dinucleotide - reduced in the cytosol. 2-phenyl-1,3-propanediol monocarbamate:NAD+ oxidoreductase, encoded by WP_001362455.1 or WP_000645191.1 or A1Y3_RS13045 or A1Y3_RS13945 or WP_001058802.1 or A1Y3_RS01405 or A1Y3_RS19365 or A1Y3_RS21975.
- Nicotinamide adenine dinucleotide + trans-3-Chloro-2-propene-1-ol ⇌ proton + Nicotinamide adenine dinucleotide - reduced + trans-3-Chloroallyl aldehyde in the cytosol. trans-3-Chloro-2-propene-1-ol:NAD+ oxidoreductase, encoded by WP_001362455.1 or WP_000645191.1 or A1Y3_RS13045 or A1Y3_RS13945 or WP_001058802.1 or A1Y3_RS01405 or A1Y3_RS19365 or A1Y3_RS21975.
- 6-Thioinosine 5-monophosphate + Water + Nicotinamide adenine dinucleotide ⇌ 6-Thioxanthine 5-monophosphate + proton + Nicotinamide adenine dinucleotide - reduced in the cytosol. 6-thioinosine 5-monophosphate:NAD+ oxidoreductase, encoded by WP_001296289.1.
- ATP + Viomycin ⇌ ADP + proton + O-Phosphoviomycin in the cytosol. ATP:viomycin O-phosphotransferase, encoded by WP_000002913.1 or A1Y3_RS23060.

Genes: WP_001283461.1, A1Y3_RS08365, A1Y3_RS21975, WP_001362455.1, WP_000645191.1, A1Y3_RS13045, WP_001058802.1, A1Y3_RS13945, A1Y3_RS19365, A1Y3_RS01405, A1Y3_RS02400, WP_001289182.1, WP_000799946.1, A1Y3_RS07150, WP_001094406.1, WP_001309096.1, A1Y3_RS13140, WP_000187915.1, A1Y3_RS04175, A1Y3_RS00280, WP_000281696.1, A1Y3_RS24760, A1Y3_RS22535, A1Y3_RS18400, A1Y3_RS18465, WP_001173673.1, WP_000808352.1, A1Y3_RS05845, A1Y3_RS08605, WP_000334221.1, A1Y3_RS07805, WP_000529576.1, A1Y3_RS11325, WP_001013499.1, A1Y3_RS19245, WP_000419039.1, WP_000425460.1, A1Y3_RS19230, A1Y3_RS09390, WP_000224573.1, WP_001296289.1, WP_000002913.1, A1Y3_RS23060